A KEGG organism pathway
Organism: Acidovorax ebreus (Prokaryotes > Bacteria > Betaproteobacteria > Diaphorobacter)
Projected from a reference pathway through KEGG orthologs, so not all of it need apply to this organism.

[Reaction sequence 1]
Step 1: D-Fructose 6-phosphate => D-Glucosamine 6-phosphate. L-Glutamine + D-Fructose 6-phosphate <=> L-Glutamate + D-Glucosamine 6-phosphate (R00768, EC 2.6.1.16). Catalysed by glutamine---fructose-6-phosphate transaminase (isomerizing): Dtpsy_0620.
Step 2: D-Glucosamine 6-phosphate => alpha-D-Glucosamine 1-phosphate. alpha-D-Glucosamine 1-phosphate <=> D-Glucosamine 6-phosphate (R02060, EC 5.4.2.10). Catalysed by phosphoglucosamine mutase: Dtpsy_1477.
Step 3: alpha-D-Glucosamine 1-phosphate => N-Acetyl-alpha-D-glucosamine 1-phosphate. Acetyl-CoA + alpha-D-Glucosamine 1-phosphate <=> CoA + N-Acetyl-alpha-D-glucosamine 1-phosphate (R05332, EC 2.3.1.157). Catalysed by bifunctional UDP-N-acetylglucosamine pyrophosphorylase / glucosamine-1-phosphate N-acetyltransferase: Dtpsy_0615.
Step 4: N-Acetyl-alpha-D-glucosamine 1-phosphate => UDP-N-acetyl-alpha-D-glucosamine. UTP + N-Acetyl-alpha-D-glucosamine 1-phosphate <=> Diphosphate + UDP-N-acetyl-alpha-D-glucosamine (R00416, EC 2.7.7.23). Catalysed by bifunctional UDP-N-acetylglucosamine pyrophosphorylase / glucosamine-1-phosphate N-acetyltransferase: Dtpsy_0615.
Step 5: UDP-N-acetyl-alpha-D-glucosamine => UDP-N-acetyl-3-(1-carboxyvinyl)-D-glucosamine. Phosphoenolpyruvate + UDP-N-acetyl-alpha-D-glucosamine <=> UDP-N-acetyl-3-(1-carboxyvinyl)-D-glucosamine + Orthophosphate (R00660, EC 2.5.1.7). Catalysed by UDP-N-acetylglucosamine 1-carboxyvinyltransferase: Dtpsy_0341, Dtpsy_0725.
Step 6: UDP-N-acetyl-3-(1-carboxyvinyl)-D-glucosamine => UDP-N-acetylmuramate. UDP-N-acetylmuramate + NAD+ <=> UDP-N-acetyl-3-(1-carboxyvinyl)-D-glucosamine + NADH + H+ (R03191, EC 1.3.1.98). Catalysed by UDP-N-acetylmuramate dehydrogenase: Dtpsy_2239. Alternatively: UDP-N-acetylmuramate + NADP+ <=> UDP-N-acetyl-3-(1-carboxyvinyl)-D-glucosamine + NADPH + H+ (R03192, EC 1.3.1.98). Catalysed by UDP-N-acetylmuramate dehydrogenase: Dtpsy_2239.

[Reaction sequence 2]
Step 1: D-Ribulose 5-phosphate => D-Arabinose 5-phosphate. D-Arabinose 5-phosphate <=> D-Ribulose 5-phosphate (R01530, EC 5.3.1.13). Catalysed by arabinose-5-phosphate isomerase: Dtpsy_3490.
Step 2: D-Arabinose 5-phosphate => 3-Deoxy-D-manno-octulosonate 8-phosphate. 3-Deoxy-D-manno-octulosonate 8-phosphate + Orthophosphate <=> Phosphoenolpyruvate + D-Arabinose 5-phosphate + H2O (R03254, EC 2.5.1.55). Catalysed by 2-dehydro-3-deoxyphosphooctonate aldolase (KDO 8-P synthase): Dtpsy_0914.
Step 3: 3-Deoxy-D-manno-octulosonate 8-phosphate => 3-Deoxy-D-manno-octulosonate. 3-Deoxy-D-manno-octulosonate 8-phosphate + H2O <=> 3-Deoxy-D-manno-octulosonate + Orthophosphate (R03350, EC 3.1.3.45). Catalysed by 3-deoxy-D-manno-octulosonate 8-phosphate phosphatase (KDO 8-P phosphatase): Dtpsy_3489.
Step 4: 3-Deoxy-D-manno-octulosonate => CMP-3-deoxy-D-manno-octulosonate. CTP + 3-Deoxy-D-manno-octulosonate <=> Diphosphate + CMP-3-deoxy-D-manno-octulosonate (R03351, EC 2.7.7.38). Catalysed by 3-deoxy-manno-octulosonate cytidylyltransferase (CMP-KDO synthetase): Dtpsy_1552.

[Reaction sequence 3]
Step 1: D-Glucose 1-phosphate => dTDP-glucose. dTTP + D-Glucose 1-phosphate <=> Diphosphate + dTDP-glucose (R02328, EC 2.7.7.24). Catalysed by glucose-1-phosphate thymidylyltransferase: Dtpsy_0555.
Step 2: dTDP-glucose => dTDP-4-oxo-6-deoxy-D-glucose. dTDP-glucose <=> dTDP-4-oxo-6-deoxy-D-glucose + H2O (R06513, EC 4.2.1.46). Catalysed by dTDP-glucose 4,6-dehydratase: Dtpsy_0553.
Step 3: dTDP-4-oxo-6-deoxy-D-glucose <=> dTDP-4-dehydro-beta-L-rhamnose (R06514, EC 5.1.3.13). Catalysed by dTDP-4-dehydrorhamnose 3,5-epimerase: Dtpsy_0556.
Step 4: dTDP-4-dehydro-beta-L-rhamnose => dTDP-L-rhamnose. dTDP-L-rhamnose + NADP+ <=> dTDP-4-dehydro-beta-L-rhamnose + NADPH + H+ (R02777, EC 1.1.1.133). Catalysed by dTDP-4-dehydrorhamnose reductase: Dtpsy_0554.

[Reaction sequence 4]
Step 1: 1,6-Anhydro-N-acetyl-beta-muramate => N-Acetylmuramic acid 6-phosphate. ATP + 1,6-Anhydro-N-acetyl-beta-muramate + H2O <=> ADP + N-Acetylmuramic acid 6-phosphate (R12755, EC 2.7.1.170). Catalysed by anhydro-N-acetylmuramic acid kinase: Dtpsy_0609.
Step 2: N-Acetylmuramic acid 6-phosphate => N-Acetylmuramate. N-Acetylmuramic acid 6-phosphate + H2O <=> N-Acetylmuramate + Orthophosphate (R11785, EC 3.1.3.105). Catalysed by N-acetyl-D-muramate 6-phosphate phosphatase: Dtpsy_1399.
Step 3: N-Acetylmuramate => N-Acetylmuramic acid alpha-1-phosphate. N-Acetylmuramate + ATP <=> N-Acetylmuramic acid alpha-1-phosphate + ADP (R11024, EC 2.7.1.221). Catalysed by N-acetylmuramate 1-kinase: Dtpsy_3471.
Step 4: N-Acetylmuramic acid alpha-1-phosphate => UDP-N-acetylmuramate. N-Acetylmuramic acid alpha-1-phosphate + UTP <=> UDP-N-acetylmuramate + Diphosphate (R11025, EC 2.7.7.99). Catalysed by N-acetyl-alpha-D-muramate 1-phosphate uridylyltransferase: Dtpsy_3308.

[Reaction sequence 5]
Step 1: D-Fructose 6-phosphate <=> D-Mannose 6-phosphate. D-Mannose 6-phosphate <=> D-Fructose 6-phosphate (R00772, EC 5.3.1.8). Catalysed by mannose-1-phosphate guanylyltransferase / mannose-6-phosphate isomerase: Dtpsy_0566.
Step 2: D-Mannose 6-phosphate <=> D-Mannose 1-phosphate (R01818, EC 5.4.2.8). Catalysed by phosphomannomutase: Dtpsy_1830.
Step 3: D-Mannose 1-phosphate => GDP-mannose. GTP + D-Mannose 1-phosphate <=> Diphosphate + GDP-mannose (R00885, EC 2.7.7.13). Catalysed by mannose-1-phosphate guanylyltransferase / mannose-6-phosphate isomerase: Dtpsy_0566.

[Reaction sequence 6]
Step 1: GDP-mannose => GDP-4-dehydro-6-deoxy-D-mannose. GDP-mannose <=> GDP-4-dehydro-6-deoxy-D-mannose + H2O (R00888, EC 4.2.1.47). Catalysed by GDPmannose 4,6-dehydratase: Dtpsy_0561.
Step 2: GDP-4-dehydro-6-deoxy-D-mannose => GDP-6-deoxy-D-talose. GDP-6-deoxy-D-talose + NAD+ <=> GDP-4-dehydro-6-deoxy-D-mannose + NADH + H+ (R03396, EC 1.1.1.135). Catalysed by GDP-6-deoxy-D-talose 4-dehydrogenase: Dtpsy_0560. Alternatively: GDP-6-deoxy-D-talose + NADP+ <=> GDP-4-dehydro-6-deoxy-D-mannose + NADPH + H+ (R03398, EC 1.1.1.135). Catalysed by GDP-6-deoxy-D-talose 4-dehydrogenase: Dtpsy_0560.

[Reaction sequence 7]
Step 1: UDP-glucose => UDP-glucuronate. UDP-glucose + H2O + 2 NAD+ <=> UDP-glucuronate + 2 NADH + 2 H+ (R00286, EC 1.1.1.22). Catalysed by UDPglucose 6-dehydrogenase: Dtpsy_0400.
Step 2: UDP-glucuronate <=> UDP-D-galacturonate (R01385, EC 5.1.3.6). Catalysed by UDP-glucuronate 4-epimerase: Dtpsy_0401.

[Reaction sequence 8 (genes listed for only part of it)]
Step 1: alpha-D-Glucose => alpha-D-Glucose 6-phosphate. ATP + alpha-D-Glucose <=> ADP + alpha-D-Glucose 6-phosphate (R01786, EC 2.7.1.2). Catalysed by glucokinase: Dtpsy_0516.
Step 2: alpha-D-Glucose 6-phosphate => D-Glucose 1-phosphate. Reaction R00959. No gene is listed for this step.
Step 3: D-Glucose 1-phosphate => UDP-glucose. UTP + D-Glucose 1-phosphate <=> Diphosphate + UDP-glucose (R00289, EC 2.7.7.9). Catalysed by UTP--glucose-1-phosphate uridylyltransferase: Dtpsy_2383.

[Reaction sequence 9 (genes listed for only part of it)]
Step 1: Sedoheptulose 7-phosphate <=> D-glycero-alpha-D-manno-Heptose 7-phosphate (R09769, EC 5.3.1.28). Catalysed by D-sedoheptulose 7-phosphate isomerase: Dtpsy_0407.
Step 2: D-glycero-alpha-D-manno-Heptose 7-phosphate => D-glycero-alpha-D-manno-Heptose 1,7-bisphosphate. Reaction R09770. No gene is listed for this step.
Step 3: D-glycero-alpha-D-manno-Heptose 1,7-bisphosphate => D-glycero-alpha-D-manno-Heptose 1-phosphate. D-glycero-alpha-D-manno-Heptose 1,7-bisphosphate + H2O <=> D-glycero-alpha-D-manno-Heptose 1-phosphate + Orthophosphate (R09771, EC 3.1.3.83). Catalysed by D-glycero-D-manno-heptose 1,7-bisphosphate phosphatase: Dtpsy_0545.
Step 4: D-glycero-alpha-D-manno-Heptose 1-phosphate => GDP-D-glycero-alpha-D-manno-heptose. Reaction R09772. No gene is listed for this step.

[Further reactions]
* Sedoheptulose 7-phosphate <=> D-glycero-beta-D-manno-Heptose 7-phosphate (R05645, EC 5.3.1.28). Catalysed by D-sedoheptulose 7-phosphate isomerase: Dtpsy_0407.
* D-glycero-beta-D-manno-Heptose 1,7-bisphosphate => D-glycero-beta-D-manno-Heptose 1-phosphate. D-glycero-beta-D-manno-Heptose 1,7-bisphosphate + H2O <=> D-glycero-beta-D-manno-Heptose 1-phosphate + Orthophosphate (R05647, EC 3.1.3.82). Catalysed by D-glycero-D-manno-heptose 1,7-bisphosphate phosphatase: Dtpsy_0545.
* CDP-4-dehydro-6-deoxy-D-glucose => CDP-4-dehydro-3,6-dideoxy-D-glucose. CDP-4-dehydro-3,6-dideoxy-D-glucose + NAD+ + H2O <=> CDP-4-dehydro-6-deoxy-D-glucose + NADH + H+ (R03391, EC 1.17.1.1). Catalysed by CDP-4-dehydro-6-deoxyglucose reductase, E3: Dtpsy_2414.
* CDP-4-dehydro-6-deoxy-D-glucose => CDP-4-dehydro-3,6-dideoxy-D-glucose. CDP-4-dehydro-3,6-dideoxy-D-glucose + NADP+ + H2O <=> CDP-4-dehydro-6-deoxy-D-glucose + NADPH + H+ (R03392, EC 1.17.1.1). Catalysed by CDP-4-dehydro-6-deoxyglucose reductase, E3: Dtpsy_2414.
* UDP-N-acetyl-alpha-D-glucosamine <=> UDP-N-acetyl-D-mannosamine (R00420, EC 5.1.3.14). Catalysed by UDP-N-acetylglucosamine 2-epimerase (non-hydrolysing): Dtpsy_2526.
* UDP-glucose <=> UDP-alpha-D-galactose (R00291, EC 5.1.3.2). Catalysed by UDP-glucose 4-epimerase: Dtpsy_0737.
* alpha-D-Glucose 6-phosphate <=> D-Fructose 6-phosphate (R13199, EC 5.3.1.9). Catalysed by glucose-6-phosphate isomerase: Dtpsy_0675.
* N-Acetyl-D-glucosamine => N-Acetyl-alpha-D-glucosamine 1-phosphate. N-Acetyl-D-glucosamine + ATP <=> N-Acetyl-alpha-D-glucosamine 1-phosphate + ADP (R08968, EC 2.7.1.162, 2.7.1.-). Catalysed by N-acetylmuramate 1-kinase: Dtpsy_3471.

The pathway described above: Biosynthesis of nucleotide sugars - Acidovorax ebreus
KEGG pathway dia01250
Class: Pathway map

[Modules complete in this genome]
* CMP-KDO biosynthesis, ribulose-5P => CMP-KDO (M00063)
* dTDP-L-Rha biosynthesis, Glc-1P => dTDP-L-Rha (M00793)
* UDP-GlcNAc biosynthesis, prokaryotes, Fru-6P => UDP-GlcNAc (M00909)
* UDP-MurNAc biosynthesis, Fru-6P => UDP-MurNAc (M00995)
* UDP-GlcA/GalA biosynthesis, UDP-Glc => UDP-GlcA => UDP-GalA (M00999)
* UDP-MurNAc biosynthesis, anhMurNAc => UDP-MurNAc (M00996)
* GDP-Man biosynthesis, Fru-6P => GDP-Man (M01000)
* GDP-6-deoxy-Tal biosynthesis, GDP-Man => GDP-6-deoxy-Tal (M01019)
